metaCycRxns (SysBioChalmers/RAVEN): lactose degradation II
Organism: an organism or community that the file does not name
3 reactions.

1. D-aldohexopyranoside dehydrogenase, EC 1.1.99.13
   an oxidized electron carrier + LACT → 3-Ketolactose + A(H2)

2. 3-Ketolactose galactohydrolase, EC 3.2.1.23
   3-Ketolactose + H2O → 3-Keto-beta-D-galactose + D-Glucose

3. rxn06315
   3-Keto-beta-D-galactose + NADPH + H+ → Galactose + NADP